Gut microbiome atlas model msp_1088: Vitamin B6 metabolism
Organism: Sutterella sp. UBA1442 (metagenomic species pangenome msp_1088)
4 reactions.
The model file names no subsystems; reactions are grouped by the subsystem or pathway that their identifiers have in BiGG, VMH, KEGG or MetaCyc, so a group may be only a fragment of its pathway.

reaction | equation | compartment | EC | gene rule | PMID
rxn00124: ATP:pyridoxal 5'-phosphotransferase | ATP + Pyridoxal => ADP + Pyridoxal phosphate | cytosol | 2.7.1.35 | - | -
rxn01396: ATP:pyridoxal 5'-phosphotransferase | ATP + Pyridoxol => ADP + Pyridoxine phosphate | cytosol | 2.7.1.35 | - | -
rxn01807: ATP:pyridoxal 5'-phosphotransferase | ATP + PM => ADP + Pyridoxamine phosphate | cytosol | 2.7.1.35 | - | -
rxn03446: O-Phospho-4-hydroxy-L-threonine phospho-lyase (adding water) | H2O + 4-(Phosphonooxy)-threonine => Phosphate + H+ + 4-Hydroxy-L-threonine | cytosol | 4.2.3.1 | - | -